One subsystem of AGORA2 Bacillus cereus BAG5X12 1, a genome-scale metabolic model of Bacillus cereus BAG5X12 1, version 2.01: 13 reactions and 25 genes.

- 2-Hydroxy-3-oxoadipate + CO2 <-> 2-Oxoglutarate + glyoxylate + H+ in the cytosol. 2-Hydroxy-3-oxoadipate glyoxylate-lyase (carboxylating), encoded by WP_001059220.1 or IEG_RS00550.
- Oxidized ferredoxin + 2 L-glutamate <-> 2-Oxoglutarate + Reduced ferredoxin + L-glutamine in the cytosol. glu-L[c]:ferredoxin oxidoreductase (transaminating) (EC 1.4.7.1), encoded by 1053190.3.1286_5.peg. MetaNetX MNXR35431.
- glyoxylate + H2O + NAD+ -> 2 H+ + NADH + oxalate(2-) in the cytosol. Glyoxylate Oxidase, encoded by IEG_RS07075 or IEG_RS17840 or WP_000028382.1 or WP_000716459.1. MetaNetX MNXR100304.
- CoA + glyoxylate + NADP+ <-> NADPH + oxalyl-CoA in the cytosol. Glyoxylate:NADP+ oxidoreductase (CoA-oxalylating), encoded by WP_000840676.1 or WP_001079788.1.
- CoA + H+ + L-malate <-> Acetyl-CoA + glyoxylate + H2O in the cytosol. Glyoxylate synthase, reversible (EC 2.3.3.9), encoded by 1053190.3.3721_44.peg. MetaNetX MNXR3388.
- glyoxylate + H+ + NADH -> glycolate + NAD+ in the cytosol. Glycolate dehydrogenase (NAD) (EC 1.1.1.26), encoded by ((IEG_RS22765 or IEG_RS17180) and (IEG_RS17180 or IEG_RS22765)) or (IEG_RS22765 or IEG_RS17180). MetaNetX MNXR2759.
- glycolate + O2 -> glyoxylate + Hydrogen peroxide in the cytosol. Glycolate oxidase (EC 1.1.3.15), encoded by WP_000209649.1 or (unknown gene and IEG_RS17785). Rhea 25314; KEGG R00475; MetaNetX MNXR100338.
- glyoxylate + H+ + NADPH -> glycolate + NADP+ in the cytosol. Glycolate Dehydrogenase (NADP) (EC 1.1.1.79), encoded by (IEG_RS22765 or IEG_RS17180) and (IEG_RS22765 or IEG_RS17180). Rhea 10995; KEGG R00465; MetaNetX MNXR100332.
- (R)-3-hydroxybutanoyl-CoA(4-) + NADP+ <-> Acetoacetyl-CoA + H+ + NADPH in the cytosol. (R)-3-Hydroxybutanoyl-CoA:NADP+ oxidoreductase, encoded by (IEG_RS17685 or WP_000250407.1) or (WP_000250407.1 or IEG_RS17685). MetaNetX MNXR11014.
- Formate + NAD+ -> CO2 + NADH in the cytosol. Formate Dehydrogenase (EC 1.2.1.2), encoded by (IEG_RS21305 or IEG_RS06980) or (IEG_RS06995 or IEG_RS21310). Rhea 15988; KEGG R00519; MetaNetX MNXR99475.
- 2-phosphonatoglycolate(3-) + H2O -> glycolate + phosphate in the cytosol. Phosphoglycolate Phosphatase (EC 3.1.3.18), encoded by IEG_RS09675 or WP_000278478.1 or WP_001024221.1 or IEG_RS13755. MetaNetX MNXR4193.
- 2-Hydroxy-3-oxopropanoate + H+ + NADH -> D-glycerate + NAD+ in the cytosol. tartronate semialdehyde reductase irreversible, encoded by IEG_RS04615 or IEG_RS04615.
- 2-Hydroxy-3-oxopropanoate + H+ + NADPH <-> D-glycerate + NADP+ in the cytosol. tartronate semialdehyde reductase, NADP (EC 1.1.1.60), encoded by IEG_RS04615 or IEG_RS04615. MetaNetX MNXR6034.

Genes: WP_001059220.1, IEG_RS00550, IEG_RS17685, WP_000250407.1, IEG_RS21305, IEG_RS06980, IEG_RS06995, IEG_RS21310, 1053190.3.1286_5.peg, IEG_RS07075, IEG_RS17840, WP_000028382.1, WP_000716459.1, WP_000840676.1, WP_001079788.1, 1053190.3.3721_44.peg, IEG_RS22765, IEG_RS17180, WP_000209649.1, IEG_RS17785, IEG_RS09675, WP_000278478.1, WP_001024221.1, IEG_RS13755, IEG_RS04615

Subsystem: Glyoxylate and dicarboxylate metabolism